One subsystem of Pelethenecus_faecipullorum_corn_gapFilled_adapted (ParkinsonLab/Chicken_microbiome), a genome-scale metabolic model of an organism or community that the file does not name: 3 reactions and 37 genes.

1. ATP phosphohydrolase (protein-secreting), EC 7.6.2.2, 3.6.3.44
   H2O + ATP => ADP + Phosphate + H+  (cytosol)
   Genes: (k141_101_50572_52320 or k141_101_48759_50537 or k141_112_9228_9956 or k141_112_31780_32664 or k141_123_79908_79102 or k141_123_4975_3458 or k141_31_5101_6846 or k141_31_7142_8734 or k141_63_14611_13472 or k141_67_14231_15952 or k141_67_16269_17735 or k141_77_40844_39489 or k141_80_1868_1068 or k141_83_12511_14031 or k141_83_5122_6624 or k141_90_47149_45611 or k141_91_8467_9375 or k141_92_34738_36363 or k141_92_61644_63347) and (k141_112_19315_20415 or k141_118_32860_31802 or k141_68_8855_7719 or k141_82_36574_37323 or k141_90_10750_9671 or k141_96_14768_15859) and (k141_119_23817_25367 or k141_120_1495_2943 or k141_92_63397_65094 or k141_92_36461_38221 or k141_96_28499_30262 or k141_96_30267_31988) and k141_120_3081_4670 and k141_83_19099_21900 and (k141_91_31678_32964 or k141_96_22557_24038) and k141_96_24924_26300
   KEGG R00086; MetaNetX MNXR96131

2. UTP:ammonia ligase(ADP-forming), EC 6.3.4.2
   ATP + NH3 + UTP => ADP + Phosphate + 2 H+ + CTP  (cytosol)
   Genes: k141_119_29496_31088
   KEGG R00571; MetaNetX MNXR96944

3. UTP:L-glutamine amido-ligase (ADP-forming), EC 6.3.4.2
   H2O + ATP + UTP + L-Glutamine => ADP + Phosphate + 2 H+ + L-Glutamate + CTP  (cytosol)
   Genes: k141_119_29496_31088
   KEGG R00573; MetaNetX MNXR96945

Genes: k141_101_50572_52320, k141_101_48759_50537, k141_112_9228_9956, k141_112_31780_32664, k141_123_79908_79102, k141_123_4975_3458, k141_31_5101_6846, k141_31_7142_8734, k141_63_14611_13472, k141_67_14231_15952, k141_67_16269_17735, k141_77_40844_39489, k141_80_1868_1068, k141_83_12511_14031, k141_83_5122_6624, k141_90_47149_45611, k141_91_8467_9375, k141_92_34738_36363, k141_92_61644_63347, k141_112_19315_20415, k141_118_32860_31802, k141_68_8855_7719, k141_82_36574_37323, k141_90_10750_9671, k141_96_14768_15859, k141_119_23817_25367, k141_120_1495_2943, k141_92_63397_65094, k141_92_36461_38221, k141_96_28499_30262, k141_96_30267_31988, k141_120_3081_4670, k141_83_19099_21900, k141_91_31678_32964, k141_96_22557_24038, k141_96_24924_26300, k141_119_29496_31088

Subsystem: UTP and CTP dephosphorylation I